Organism: Homo sapiens
Category: Metabolite Pathway / Metabolic

## Reactions and transport
1. NADH + Dihydroxyacetone phosphate + Hydrogen Ion => NAD + Glycerol 3-phosphate; catalyst: Glycerol-3-phosphate dehydrogenase [NAD(+)], cytoplasmic (GPD1)
2. Eicosanoyl-CoA + Glycerol 3-phosphate => Coenzyme A + LPA(20:0/0:0); catalyst: Glycerol-3-phosphate acyltransferase 1, mitochondrial (GPAM)
3. LPA(20:0/0:0) + Isoheneicosanoyl-CoA => Coenzyme A + PA(20:0/i-21:0); catalyst: 1-acyl-sn-glycerol-3-phosphate acyltransferase alpha (AGPAT1)
4. Water + PA(20:0/i-21:0) => DG(20:0/i-21:0/0:0) + Phosphate; catalyst: Phosphatidate phosphatase LPIN1 (LPIN1)
5. Nonadecanoyl-CoA + DG(20:0/i-21:0/0:0) => Coenzyme A + TG(20:0/i-21:0/19:0); catalyst: Diacylglycerol O-acyltransferase 1 (DGAT1)

## Linked pathways
Glycolysis via Dihydroxyacetone phosphate

## Proteins
Glycerol-3-phosphate acyltransferase 1, mitochondrial (GPAM, Q9HCL2); Glycerol-3-phosphate dehydrogenase [NAD(+)], cytoplasmic (GPD1, P21695); 1-acyl-sn-glycerol-3-phosphate acyltransferase alpha (AGPAT1, Q99943); Diacylglycerol O-acyltransferase 1 (DGAT1, O75907); Phosphatidate phosphatase LPIN1 (LPIN1, Q14693)

## Metabolites
Coenzyme A; DG(20:0/i-21:0/0:0); Dihydroxyacetone phosphate; Eicosanoyl-CoA; Glycerol 3-phosphate; Hydrogen Ion; Isoheneicosanoyl-CoA; LPA(20:0/0:0); NAD; NADH; Nonadecanoyl-CoA; PA(20:0/i-21:0); Phosphate; TG(20:0/i-21:0/19:0); Water

## Summary
A triglyceride (TG, triacylglycerol, TAG, or triacylglyceride) is an ester derived from glycerol and three fatty acids. Triglycerides are the main constituents of body fat in humans and other animals, as well as vegetable fat. They are also present in the blood to enable the bidirectional transference of adipose fat and blood glucose from the liver, and are a major component of human skin oils. (Wikipedia) De novo biosynthesis of triglycerides is also known as the phosphatidic acid pathway, and it is mainly associated with the liver and adipose tissue. All membrane-localized enzymes are coloured dark green in the image. First, dihydroxyacetone phosphate (or glycerone phosphate) from glycolysis is used by the cytosolic enzyme glycerol-3-phosphate dehydrogenase [NAD(+)] to synthesize sn-glycerol 3-phosphate. Second, the mitochondrial outer membrane enzyme glycerol-3-phosphate acyltransferase esterifies an acyl-group to the sn-1 position of sn-glycerol 3-phosphate to form 1-acyl-sn-glycerol 3-phosphate (lysophosphatidic acid or LPA). The next three steps are localized to the endoplasmic reticulum membrane. The enzyme 1-acyl-sn-glycerol-3-phosphate acyltransferase converts LPA into phosphatidic acid (1,2-diacyl-sn-glycerol 3-phosphate) by esterifying an acyl-group to the sn-2 position of the glycerol backbone. Next, magnesium-dependent phosphatidate phosphatase catalyzes the conversion of phosphatidic acid into diacylglycerol. Last, the enzyme diacylglycerol O-acyltransferase synthesizes triacylglycerol from diacylglycerol and a fatty acyl-CoA.

## References
PMID 18238778, PMID 21873652, PMID 16214399, PMID 8944226, PMID 24549054, PMID 7772607, PMID 14702039, PMID 17974005

Pathway: De Novo Triacylglycerol Biosynthesis TG(20:0/i-21:0/19:0) (SMP0034339, PW035241)